KBase model GCF_000317615.1: Cofactor and Prosthetic Group Biosynthesis
Organism: Dactylococcopsis salina PCC 8305
6 reactions and 9 genes.
The model file names no subsystems; reactions are grouped by the subsystem or pathway that their identifiers have in BiGG, VMH, KEGG or MetaCyc, so a group may be only a fragment of its pathway.

1. Biotin synthase, EC 2.8.1.6
   S-Adenosyl-L-methionine + S + Dethiobiotin => L-Methionine + H+ + BIOT + 5'-Deoxyadenosine  (cytosol)
   Genes: DACSA_RS04950

2. 2C-methyl-D-erythritol 2,4 cyclodiphosphate dehydratase
   NADH + H+ + 2-C-methyl-D-erythritol2-4-cyclodiphosphate => H2O + NAD + 1-Hydroxy-2-methyl-2-butenyl 4-diphosphate  (cytosol)
   Genes: DACSA_RS14830

3. thiazole phosphate synthesis
   ATP + L-Tyrosine + L-Cysteine + 1-deoxy-D-xylulose5-phosphate => H2O + CO2 + PPi + AMP + L-Alanine + 2 H+ + 4-Methyl-5--2-phosphoethyl-thiazole + 4-Hydroxy-benzylalcohol  (cytosol)
   Genes: DACSA_RS06725 and DACSA_RS16925 and DACSA_RS10660 and DACSA_RS07300 and DACSA_RS13885 and DACSA_RS09515

4. Cobalt-precorrin-2 C(20)-methyltransferase, EC 2.1.1.151
   S-Adenosyl-L-methionine + 2 H+ + Cobalt-precorrin 2 <=> S-Adenosyl-homocysteine + Cobalt-precorrin 3  (cytosol)
   Genes: DACSA_RS04615

5. protoporphyrinogen oxidase (anaerobic), EC 1.3.3.4
   3 Fumarate + ProtoporphyrinogenIX => 3 Succinate + Protoporphyrin  (cytosol)

6. S-adenosylmethione:2-demethylmenaquinone methyltransferase
   S-Adenosyl-L-methionine + 2-Demethylmenaquinone 8 => S-Adenosyl-homocysteine + H+ + Menaquinone 8  (cytosol)

Genes: DACSA_RS04950, DACSA_RS14830, DACSA_RS06725, DACSA_RS16925, DACSA_RS10660, DACSA_RS07300, DACSA_RS13885, DACSA_RS09515, DACSA_RS04615